AGORA2 Pseudomonas stutzeri SDM LAC: Benzoate degradation
Organism: Pseudomonas stutzeri SDM LAC
7 reactions and 7 genes.
Reactions are grouped by the subsystem they have in other AGORA2 strains.

1. 2-Oxo-2,5-dihydrofuran-5-acetate delta3-delat2-isomerase (25K5O2AI), EC 5.3.3.4
   Muconolactone <-> 5-Oxo-4,5-dihydrofuran-2-acetate  (cytoplasm)
   Genes: PSTU_RS0103255
   MetaNetX MNXR3657

2. 3-oxoadipate enol-lactone hydrolase (OXOAEL), EC 3.1.1.24
   5-Oxo-4,5-dihydrofuran-2-acetate + H2O -> 3-Oxoadipate + H+  (cytoplasm)
   Genes: PSTU_RS0103290
   MetaNetX MNXR4008

3. benzoate 1,2-dioxygenase (BZ12DOX), EC 1.14.12.10
   benzoate + H+ + NADH + O2 -> cis-1,2-dihydroxycyclohexa-3,5-diene-1-carboxylate + NAD+  (cytoplasm)
   Genes: PSTU_RS0103230 or PSTU_RS0103225
   MetaNetX MNXR986

4. 1,2-dihydrodihydroxybenzoate dehydrogenase (BZDIOLDH), EC 1.3.1.25
   cis-1,2-dihydroxycyclohexa-3,5-diene-1-carboxylate + NAD+ -> Catechol + CO2 + H+ + NADH  (cytoplasm)
   Genes: PSTU_RS0103240
   MetaNetX MNXR989

5. catechol 1,2-dioxygenase (CATDOX), EC 1.13.11.1
   Catechol + O2 -> cis,cis-Muconate + H+  (cytoplasm)
   Genes: PSTU_RS0103260
   MetaNetX MNXR1048

6. muconate cycloisomerase (MUCCYCI), EC 5.5.1.1
   cis,cis-Muconate + H+ <-> mucolactone  (cytoplasm)
   Genes: PSTU_RS0103250
   MetaNetX MNXR3656

7. Benzoate 1,2-dioxygenase, NADP (BZ12DOXy), EC 1.14.12.10
   benzoate + H+ + NADPH + O2 -> cis-1,2-dihydroxycyclohexa-3,5-diene-1-carboxylate + NADP+  (cytoplasm)
   Genes: PSTU_RS0103230 or PSTU_RS0103225
   MetaNetX MNXR16233